One subsystem of AGORA2 Salmonella enterica subsp enterica serovar Agona str 28 O 08, a genome-scale metabolic model of Salmonella enterica subsp enterica serovar Agona str 28 O 08, version 2.01: 434 reactions (part 1 of 2).

1. (S)-propane-1,2-diol diffusion extracellular to periplasm
   (S)-propane-1,2-diol [extracellular space] <-> (S)-propane-1,2-diol [periplasm]

2. S-Propane-1,2-diol facilitated transport, periplasmatic
   (S)-propane-1,2-diol [periplasm] <-> (S)-propane-1,2-diol [cytosol]

3. 1,5-Diaminopentane diffusion extracellular to periplasm
   1,5-Diaminopentane [extracellular space] <-> 1,5-Diaminopentane [periplasm]

4. Lysine/Cadaverine antiporter, periplasmatic
   1,5-Diaminopentane [cytosol] + H+ [periplasm] + L-lysine [periplasm] <-> 1,5-Diaminopentane [periplasm] + H+ [cytosol] + L-lysine [cytosol]

5. L-lysine reversible transport via proton symport, periplasmatic
   H+ [periplasm] + L-lysine [periplasm] <-> H+ [cytosol] + L-lysine [cytosol]

6. L-lysine transport out via proton antiport (cytoplasm to extracellular), periplasmatic
   H+ [periplasm] + L-lysine [cytosol] -> H+ [cytosol] + L-lysine [periplasm]

7. L-lysine diffusion extracellular to periplasm
   L-lysine [extracellular space] <-> L-lysine [periplasm]

8. 1,5-Diaminopentane (cadaverine) export, periplasmatic
   1,5-Diaminopentane [cytosol] -> 1,5-Diaminopentane [periplasm]

9. 2-Dehydro-3-deoxy-D-gluconate diffusion extracellular to periplasm
   2-Dehydro-3-deoxy-D-gluconate [extracellular space] <-> 2-Dehydro-3-deoxy-D-gluconate [periplasm]

10. 2-dehydro-3-deoxy-D-gluconate transport via proton symport, reversible, periplasmatic
   2-Dehydro-3-deoxy-D-gluconate [periplasm] + H+ [periplasm] <-> 2-Dehydro-3-deoxy-D-gluconate [cytosol] + H+ [cytosol]

11. 2-Demethylmenaquinone 8 diffusion extracellular to periplasm
   2-Demethylmenaquinone 8 [extracellular space] <-> 2-Demethylmenaquinone 8 [periplasm]

12. 2-Demethylmenaquinone 8 uptake via ABC transporter, periplasmatic
   2-Demethylmenaquinone 8 [periplasm] + ATP [cytosol] + H2O [cytosol] -> 2-Demethylmenaquinone 8 [cytosol] + ADP [cytosol] + H+ [cytosol] + phosphate [cytosol]

13. (3,4-dihydroxyphenyl)acetate diffusion extracellular to periplasm
   (3,4-dihydroxyphenyl)acetate [extracellular space] <-> (3,4-dihydroxyphenyl)acetate [periplasm]

14. (3,4-dihydroxyphenyl)acetate transport in via proton symport reversible, periplasmatic
   (3,4-dihydroxyphenyl)acetate [periplasm] + H+ [periplasm] <-> (3,4-dihydroxyphenyl)acetate [cytosol] + H+ [cytosol]

15. L-dopa diffusion extracellular to periplasm
   L-dopa [extracellular space] <-> L-dopa [periplasm]

16. L-Dopa/Dopamine antiport, periplasmatic
   L-dopa [periplasm] + Dopamine [cytosol] <-> L-dopa [cytosol] + Dopamine [periplasm]

17. Dopamine diffusion extracellular to periplasm
   Dopamine [extracellular space] <-> Dopamine [periplasm]

18. 3-Hydroxyphenylacetate diffusion extracellular to periplasm
   3-Hydroxyphenylacetate [extracellular space] <-> 3-Hydroxyphenylacetate [periplasm]

19. 3-Hydroxyphenylacetate transport in via proton symport reversible, periplasmatic
   3-Hydroxyphenylacetate [periplasm] + H+ [periplasm] <-> 3-Hydroxyphenylacetate [cytosol] + H+ [cytosol]

20. 4-Aminobutanoate diffusion extracellular to periplasm
   4-Aminobutanoate [extracellular space] <-> 4-Aminobutanoate [periplasm]

21. Transport of 4-Aminobutyrate  via Proton Symport, Reversible, periplasmatic
   4-Aminobutanoate [periplasm] + H+ [periplasm] <-> 4-Aminobutanoate [cytosol] + H+ [cytosol]

22. 5-aminosalicylic acid (Mesalamine) diffusion extracellular to periplasm
   5-Aminosalicylic Acid (Mesalamine) [extracellular space] <-> 5-Aminosalicylic Acid (Mesalamine) [periplasm]

23. 5-aminosalicylic acid permease, periplasmatic
   5-Aminosalicylic Acid (Mesalamine) [periplasm] <-> 5-Aminosalicylic Acid (Mesalamine) [cytosol]

24. 5-Fluorouracil diffusion extracellular to periplasm
   5-Fluorouracil [extracellular space] <-> 5-Fluorouracil [periplasm]

25. 5-Fluorouracil transport via Faciliated Diffusion, periplasmatic
   5-Fluorouracil [periplasm] <-> 5-Fluorouracil [cytosol]

26. 7-Aminoclonazepam diffusion extracellular to periplasm
   7-Aminoclonazepam [extracellular space] <-> 7-Aminoclonazepam [periplasm]

27. N-Acetyl-5-Aminosalicylic Acid permease, periplasmatic
   N-Acetyl-5-Aminosalicylic Acid [cytosol] <-> N-Acetyl-5-Aminosalicylic Acid [periplasm]

28. N-Acetyl-5-Aminosalicylic Acid diffusion extracellular to periplasm
   N-Acetyl-5-Aminosalicylic Acid [extracellular space] <-> N-Acetyl-5-Aminosalicylic Acid [periplasm]

29. acetaldehyde diffusion extracellular to periplasm
   Acetaldehyde [extracellular space] <-> Acetaldehyde [periplasm]

30. Acetaldehyde Reversible Transport, periplasmatic
   Acetaldehyde [periplasm] <-> Acetaldehyde [cytosol]

31. N-acetyl-D-glucosamine diffusion extracellular to periplasm
   N-acetyl-D-glucosamine [extracellular space] <-> N-acetyl-D-glucosamine [periplasm]

32. N-acetylglucosamine transport via proton symport irreversible, periplasmatic
   N-acetyl-D-glucosamine [periplasm] + H+ [periplasm] -> N-acetyl-D-glucosamine [cytosol] + H+ [cytosol]

33. N-Acetyl-D-glucosamine transport via PEP:Pyr PTS, periplasmatic
   N-acetyl-D-glucosamine [periplasm] + Phosphoenolpyruvate [cytosol] -> N-acetyl-D-glucosamine 6-phosphate(2-) [cytosol] + Pyruvate [cytosol]

34. Transport of Pyruvate Reversible via Proton Symport, periplasmatic
   H+ [periplasm] + Pyruvate [periplasm] <-> H+ [cytosol] + Pyruvate [cytosol]

35. N-Acetylisoniazid permease, periplasmatic
   N-Acetylisoniazid [cytosol] <-> N-Acetylisoniazid [periplasm]

36. N-Acetylisoniazid diffusion extracellular to periplasm
   N-Acetylisoniazid [extracellular space] <-> N-Acetylisoniazid [periplasm]

37. N-acetylneuraminate diffusion extracellular to periplasm
   N-acetylneuraminate [extracellular space] <-> N-acetylneuraminate [periplasm]

38. N-acetylneuraminic acid uptake via ABC transporter, periplasmatic
   N-acetylneuraminate [periplasm] + ATP [cytosol] + H2O [cytosol] -> N-acetylneuraminate [cytosol] + ADP [cytosol] + H+ [cytosol] + phosphate [cytosol]

39. acetate diffusion extracellular to periplasm
   Acetate [extracellular space] <-> Acetate [periplasm]

40. acetate transporter, periplasmatic
   Acetate [periplasm] <-> Acetate [cytosol]

41. Adenine diffusion extracellular to periplasm
   Adenine [extracellular space] <-> Adenine [periplasm]

42. Adenosine diffusion extracellular to periplasm
   Adenosine [extracellular space] <-> Adenosine [periplasm]

43. Adenosine Transport Cnt3, periplasmatic
   Adenosine [periplasm] + H+ [periplasm] <-> Adenosine [cytosol] + H+ [cytosol]

44. Adenosylcobalamin diffusion extracellular to periplasm
   Adenosylcobalamin [extracellular space] <-> Adenosylcobalamin [periplasm]

45. 2-Oxoglutarate diffusion extracellular to periplasm
   2-Oxoglutarate [extracellular space] <-> 2-Oxoglutarate [periplasm]

46. 2-oxoglutarate reversible transport via symport, periplasmatic
   2-Oxoglutarate [periplasm] + H+ [periplasm] <-> 2-Oxoglutarate [cytosol] + H+ [cytosol]

47. L-alanyl-L-aspartate diffusion extracellular to periplasm
   L-alanyl-L-aspartate [extracellular space] <-> L-alanyl-L-aspartate [periplasm]

48. L-alanyl-L-aspartate transport via ABC system, periplasmatic
   L-alanyl-L-aspartate [periplasm] + ATP [cytosol] + H2O [cytosol] -> ADP [cytosol] + L-alanyl-L-aspartate [cytosol] + H+ [cytosol] + phosphate [cytosol]

49. L-alanyl-L-glutamine diffusion extracellular to periplasm
   L-alanyl-L-glutamine [extracellular space] <-> L-alanyl-L-glutamine [periplasm]

50. L-alanyl-L-glutamine transport via ABC system, periplasmatic
   L-alanyl-L-glutamine [periplasm] + ATP [cytosol] + H2O [cytosol] -> ADP [cytosol] + L-alanyl-L-glutamine [cytosol] + H+ [cytosol] + phosphate [cytosol]

51. L-alanyl-L-glutamate diffusion extracellular to periplasm
   L-alanyl-L-glutamate [extracellular space] <-> L-alanyl-L-glutamate [periplasm]

52. L-alanyl-L-glutamate transport via ABC system, periplasmatic
   L-alanyl-L-glutamate [periplasm] + ATP [cytosol] + H2O [cytosol] -> ADP [cytosol] + L-alanyl-L-glutamate [cytosol] + H+ [cytosol] + phosphate [cytosol]

53. L-alanylglycine diffusion extracellular to periplasm
   L-alanylglycine [extracellular space] <-> L-alanylglycine [periplasm]

54. L-alanylglycine transport via ABC system, periplasmatic
   L-alanylglycine [periplasm] + ATP [cytosol] + H2O [cytosol] -> ADP [cytosol] + L-alanylglycine [cytosol] + H+ [cytosol] + phosphate [cytosol]

55. L-alanyl-L-histidine diffusion extracellular to periplasm
   L-alanyl-L-histidine [extracellular space] <-> L-alanyl-L-histidine [periplasm]

56. L-alanyl-L-histidine transport via ABC system, periplasmatic
   L-alanyl-L-histidine [periplasm] + ATP [cytosol] + H2O [cytosol] -> ADP [cytosol] + L-alanyl-L-histidine [cytosol] + H+ [cytosol] + phosphate [cytosol]

57. L-alanyl-L-leucine diffusion extracellular to periplasm
   L-alanyl-L-leucine [extracellular space] <-> L-alanyl-L-leucine [periplasm]

58. L-alanyl-L-leucine transport via ABC system, periplasmatic
   L-alanyl-L-leucine [periplasm] + ATP [cytosol] + H2O [cytosol] -> ADP [cytosol] + L-alanyl-L-leucine [cytosol] + H+ [cytosol] + phosphate [cytosol]

59. L-alanyl-L-threonine diffusion extracellular to periplasm
   L-alanyl-L-threonine [extracellular space] <-> L-alanyl-L-threonine [periplasm]

60. L-alanyl-L-threonine transport via ABC system, periplasmatic
   L-alanyl-L-threonine [periplasm] + ATP [cytosol] + H2O [cytosol] -> ADP [cytosol] + L-alanyl-L-threonine [cytosol] + H+ [cytosol] + phosphate [cytosol]

61. D-alanine diffusion extracellular to periplasm
   D-alanine [extracellular space] <-> D-alanine [periplasm]

62. D-Alanine Transport via Proton Symport, periplasmatic
   D-alanine [periplasm] + H+ [periplasm] <-> D-alanine [cytosol] + H+ [cytosol]

63. L-alanine diffusion extracellular to periplasm
   L-alanine [extracellular space] <-> L-alanine [periplasm]

64. Transport of Alanine via Pat4, periplasmatic
   L-alanine [periplasm] <-> L-alanine [cytosol]

65. L-alanine transport in via proton symport, periplasmatic
   L-alanine [periplasm] + H+ [periplasm] -> L-alanine [cytosol] + H+ [cytosol]

66. Allantoin diffusion extracellular to periplasm
   Allantoin [extracellular space] <-> Allantoin [periplasm]

67. Allatoin transport in via proton symport, periplasmatic
   Allantoin [periplasm] + H+ [periplasm] <-> Allantoin [cytosol] + H+ [cytosol]

68. 7-Amino Nitrozepam diffusion extracellular to periplasm
   7-Amino Nitrozepam [extracellular space] <-> 7-Amino Nitrozepam [periplasm]

69. Arabinotriose diffusion extracellular to periplasm
   Arabinotriose [extracellular space] <-> Arabinotriose [periplasm]

70. L-arabinose diffusion extracellular to periplasm
   L-arabinose [extracellular space] <-> L-arabinose [periplasm]

71. L-arabinose transport via ABC system, periplasmatic, EC 3.6.3.17
   L-arabinose [periplasm] + ATP [cytosol] + H2O [cytosol] -> ADP [cytosol] + L-arabinose [cytosol] + H+ [cytosol] + phosphate [cytosol]

72. Arbutin diffusion extracellular to periplasm
   Arbutin [extracellular space] <-> Arbutin [periplasm]

73. arbutin transport via PEP:Pyr PTS, periplasmatic
   Arbutin [periplasm] + Phosphoenolpyruvate [cytosol] -> Arbutin 6-phosphate [cytosol] + Pyruvate [cytosol]

74. L-arginine diffusion extracellular to periplasm
   L-arginine [extracellular space] <-> L-arginine [periplasm]

75. Y+Lat2 Utilized Transport, periplasmatic
   L-arginine [periplasm] + Ornithine [cytosol] <-> L-arginine [cytosol] + Ornithine [periplasm]

76. ornithine transport via ABC system, periplasmatic, EC 3.6.3.21
   ATP [cytosol] + H2O [cytosol] + Ornithine [periplasm] -> ADP [cytosol] + H+ [cytosol] + Ornithine [cytosol] + phosphate [cytosol]

77. orntithine reversible transport in via proton symport, periplasmatic
   H+ [periplasm] + Ornithine [periplasm] <-> H+ [cytosol] + Ornithine [cytosol]

78. putrescine/ornithine antiporter, periplasmatic
   Ornithine [cytosol] + Putrescine [periplasm] <-> Ornithine [periplasm] + Putrescine [cytosol]

79. Ornithine diffusion extracellular to periplasm
   Ornithine [extracellular space] <-> Ornithine [periplasm]

80. L-aspartate diffusion extracellular to periplasm
   L-aspartate [extracellular space] <-> L-aspartate [periplasm]

81. L-aspartate transport via ABC system, periplasmatic, EC 3.6.3.21
   L-aspartate [periplasm] + ATP [cytosol] + H2O [cytosol] -> ADP [cytosol] + L-aspartate [cytosol] + H+ [cytosol] + phosphate [cytosol]

82. Aspartate transport via proton symport (2 H) irreversible, periplasmatic
   L-aspartate [periplasm] + 2 H+ [periplasm] -> L-aspartate [cytosol] + 2 H+ [cytosol]

83. L-asparate transport via proton symport (3 H), periplasmatic
   L-aspartate [periplasm] + 3 H+ [periplasm] -> L-aspartate [cytosol] + 3 H+ [cytosol]

84. Benzamide transport via proton symport, periplasm
   Benzamide [periplasm] + H+ [periplasm] <-> Benzamide [cytosol] + H+ [cytosol]

85. beta-glucuronidase reaction product export Benzoate, periplasmatic
   benzoate [cytosol] -> benzoate [periplasm]

86. benzoate diffusion extracellular to periplasm
   benzoate [extracellular space] <-> benzoate [periplasm]

87. chenodeoxycholate diffusion extracellular to periplasm
   chenodeoxycholate [extracellular space] <-> chenodeoxycholate [periplasm]

88. calcium(2+) diffusion extracellular to periplasm, EC 3.6.3.8
   calcium(2+) [extracellular space] <-> calcium(2+) [periplasm]

89. Calcium transport via proton antiport, irreversible, periplasmatic
   calcium(2+) [periplasm] + H+ [cytosol] -> calcium(2+) [cytosol] + H+ [periplasm]

90. Cob(I)alamin diffusion extracellular to periplasm
   Cob(I)alamin [extracellular space] <-> Cob(I)alamin [periplasm]

91. Cob(1)alamin transport via ABC system, periplasmatic, EC 3.6.3.33
   ATP [cytosol] + Cob(I)alamin [periplasm] + H2O [cytosol] -> ADP [cytosol] + Cob(I)alamin [cytosol] + H+ [cytosol] + phosphate [cytosol]

92. Cobalamin secretion, periplasmatic
   Cob(I)alamin [cytosol] -> Cob(I)alamin [periplasm]

93. Cob(II)alamin diffusion extracellular to periplasm
   Cob(II)alamin [extracellular space] <-> Cob(II)alamin [periplasm]

94. Cob(II)alamin transport via ABC system, periplasmatic
   ATP [cytosol] + Cob(II)alamin [periplasm] + H2O [cytosol] -> ADP [cytosol] + Cob(II)alamin [cytosol] + H+ [cytosol] + phosphate [cytosol]

95. Release of B12 by SIMPle Diffusion, periplasmatic
   Adenosylcobalamin [cytosol] -> Adenosylcobalamin [periplasm]

96. cadmium transport out via ABC system, periplasmatic
   ATP [cytosol] + Cadmium [cytosol] + H2O [cytosol] -> ADP [cytosol] + Cadmium [periplasm] + H+ [cytosol] + phosphate [cytosol]

97. Cadmium diffusion extracellular to periplasm
   Cadmium [extracellular space] <-> Cadmium [periplasm]

98. L-cysteinylglycine diffusion extracellular to periplasm
   L-cysteinylglycine [extracellular space] <-> L-cysteinylglycine [periplasm]

99. L-cysteinylglycine transport via ABC system, periplasmatic
   ATP [cytosol] + L-cysteinylglycine [periplasm] + H2O [cytosol] -> ADP [cytosol] + L-cysteinylglycine [cytosol] + H+ [cytosol] + phosphate [cytosol]

100. Chloramphenicol diffusion extracellular to periplasm
   Chloramphenicol [extracellular space] <-> Chloramphenicol [periplasm]

101. Cholate diffusion extracellular to periplasm
   Cholate [extracellular space] <-> Cholate [periplasm]

102. Citrate diffusion extracellular to periplasm
   Citrate [extracellular space] <-> Citrate [periplasm]

103. citrate transport in via proton symport, periplasmatic
   Citrate [periplasm] + H+ [periplasm] -> Citrate [cytosol] + H+ [cytosol]

104. Citrate transport via succinate antiport, periplasmatic
   Citrate [periplasm] + Succinate [cytosol] <-> Citrate [cytosol] + Succinate [periplasm]

105. succinate transport via proton symport (2 H), periplasmatic
   2 H+ [periplasm] + Succinate [periplasm] -> 2 H+ [cytosol] + Succinate [cytosol]

106. Succinate transport via diffusion, periplasmatic
   Succinate [cytosol] <-> Succinate [periplasm]

107. Succintate transport via proton symport (3 H), periplasmatic
   3 H+ [periplasm] + Succinate [periplasm] -> 3 H+ [cytosol] + Succinate [cytosol]

108. Succinate diffusion extracellular to periplasm
   Succinate [extracellular space] <-> Succinate [periplasm]

109. Chloride diffusion extracellular to periplasm
   Chloride [extracellular space] <-> Chloride [periplasm]

110. Major Facilitator(MFS) TCDB:2.A.1.14.6, periplasmatic
   Chloride [periplasm] <-> Chloride [cytosol]

111. carbon dioxide diffusion extracellular to periplasm
   CO2 [extracellular space] <-> CO2 [periplasm]

112. CO2 Transporter via Diffusion, periplasmatic
   CO2 [periplasm] <-> CO2 [cytosol]

113. Co2+ diffusion extracellular to periplasm
   Co2+ [extracellular space] <-> Co2+ [periplasm]

114. cobalt transport in/out via permease (no H+), periplasmatic
   Co2+ [cytosol] <-> Co2+ [periplasm]

115. L-Carnitine diffusion extracellular to periplasm
   L-Carnitine [extracellular space] <-> L-Carnitine [periplasm]

116. Carnitine/butyrobetaine antiporter, periplasmatic
   L-Carnitine [periplasm] + gamma-butyrobetaine [cytosol] <-> L-Carnitine [cytosol] + gamma-butyrobetaine [periplasm]

117. gamma-butyrobetaine diffusion extracellular to periplasm
   gamma-butyrobetaine [extracellular space] <-> gamma-butyrobetaine [periplasm]

118. cytosine diffusion extracellular to periplasm
   cytosine [extracellular space] <-> cytosine [periplasm]

119. cytosine transport in via proton symport, periplasmatic
   cytosine [periplasm] + H+ [periplasm] -> cytosine [cytosol] + H+ [cytosol]

120. crotonobetaine diffusion extracellular to periplasm
   crotonobetaine [extracellular space] <-> crotonobetaine [periplasm]

121. Crotonobetaine transport, periplasmatic
   crotonobetaine [cytosol] -> crotonobetaine [periplasm]

122. Cu2+ diffusion extracellular to periplasm
   Cu2+ [extracellular space] <-> Cu2+ [periplasm]

123. Copper transport via ABC system, periplasmatic
   ATP [cytosol] + Cu2+ [periplasm] + H2O [cytosol] -> ADP [cytosol] + Cu2+ [cytosol] + H+ [cytosol] + phosphate [cytosol]

124. Copper export via ATPase, periplasmatic
   ATP [cytosol] + Cu2+ [cytosol] + H2O [cytosol] -> ADP [cytosol] + Cu2+ [periplasm] + H+ [cytosol] + phosphate [cytosol]

125. L-cysteine diffusion extracellular to periplasm
   L-cysteine [extracellular space] <-> L-cysteine [periplasm]

126. L-cysteine reversible transport via proton symport, periplasmatic
   L-cysteine [periplasm] + H+ [periplasm] <-> L-cysteine [cytosol] + H+ [cytosol]

127. Cytidine diffusion extracellular to periplasm
   Cytidine [extracellular space] <-> Cytidine [periplasm]

128. Cytidine Transport in via Proton Symport, Reversible, periplasmatic
   Cytidine [periplasm] + H+ [periplasm] <-> Cytidine [cytosol] + H+ [cytosol]

129. Clonazepam diffusion extracellular to periplasm
   Clonazepam [extracellular space] <-> Clonazepam [periplasm]

130. 2-deoxyadenosine diffusion extracellular to periplasm
   2-deoxyadenosine [extracellular space] <-> 2-deoxyadenosine [periplasm]

131. deoxyadenosine transport in via proton symport reversible, periplasmatic
   2-deoxyadenosine [periplasm] + H+ [periplasm] <-> 2-deoxyadenosine [cytosol] + H+ [cytosol]

132. deoxycholic acid diffusion extracellular to periplasm
   deoxycholic acid [extracellular space] <-> deoxycholic acid [periplasm]

133. Deoxycytidine diffusion extracellular to periplasm
   Deoxycytidine [extracellular space] <-> Deoxycytidine [periplasm]

134. deoxycytidine transport in via proton symport reversible, periplasmatic
   Deoxycytidine [periplasm] + H+ [periplasm] <-> Deoxycytidine [cytosol] + H+ [cytosol]

135. Gemcitabine diffusion extracellular to periplasm
   Gemcitabine [extracellular space] <-> Gemcitabine [periplasm]

136. Cytidine Deaminase (Gemcitabine), periplasmatic
   Gemcitabine + H2O + H+ -> 2,2-Difluorodeoxyuridine + Ammonium  (periplasm)

137. 2,2-Difluorodeoxyuridine diffusion extracellular to periplasm
   2,2-Difluorodeoxyuridine [extracellular space] <-> 2,2-Difluorodeoxyuridine [periplasm]

138. glycochenodeoxycholate diffusion extracellular to periplasm
   glycochenodeoxycholate [extracellular space] <-> glycochenodeoxycholate [periplasm]

139. Deoxyguanosine diffusion extracellular to periplasm
   Deoxyguanosine [extracellular space] <-> Deoxyguanosine [periplasm]

140. deoxyguanosine transport in via proton symport, periplasmatic
   Deoxyguanosine [periplasm] + H+ [periplasm] -> Deoxyguanosine [cytosol] + H+ [cytosol]

141. Deoxyinosine diffusion extracellular to periplasm
   Deoxyinosine [extracellular space] <-> Deoxyinosine [periplasm]

142. deoxyinosine transport in via proton symport, periplasmatic
   Deoxyinosine [periplasm] + H+ [periplasm] -> Deoxyinosine [cytosol] + H+ [cytosol]

143. Dimethyl sulfoxide diffusion extracellular to periplasm
   Dimethyl sulfoxide [extracellular space] <-> Dimethyl sulfoxide [periplasm]

144. Dimethyl sulfide diffusion extracellular to periplasm
   Dimethyl sulfide [extracellular space] <-> Dimethyl sulfide [periplasm]

145. 2-deoxy-D-ribose diffusion extracellular to periplasm
   2-deoxy-D-ribose [extracellular space] <-> 2-deoxy-D-ribose [periplasm]

146. Deoxyribose transport via ABC system, periplasmatic
   ATP [cytosol] + 2-deoxy-D-ribose [periplasm] + H2O [cytosol] -> ADP [cytosol] + 2-deoxy-D-ribose [cytosol] + H+ [cytosol] + phosphate [cytosol]

147. Deoxyuridine diffusion extracellular to periplasm
   Deoxyuridine [extracellular space] <-> Deoxyuridine [periplasm]

148. deoxyuridine transport in via proton symport, periplasmatic
   Deoxyuridine [periplasm] + H+ [periplasm] -> Deoxyuridine [cytosol] + H+ [cytosol]

149. etha[c] diffusion extracellular to periplasm
   Ethanolamine [extracellular space] <-> Ethanolamine [periplasm]

150. Ethanolamine transport in via proton symport, periplasmatic
   Ethanolamine [periplasm] + H+ [periplasm] -> Ethanolamine [cytosol] + H+ [cytosol]

151. ethanol diffusion extracellular to periplasm
   Ethanol [extracellular space] <-> Ethanol [periplasm]

152. ethanol reversible transport via proton symport, periplasmatic
   Ethanol [periplasm] + H+ [periplasm] <-> Ethanol [cytosol] + H+ [cytosol]

153. 5-Fluorocytosine diffusion extracellular to periplasm
   5-Fluorocytosine [extracellular space] <-> 5-Fluorocytosine [periplasm]

154. 5-fluorocytosine transport via Faciliated Diffusion, periplasmatic
   5-Fluorocytosine [periplasm] <-> 5-Fluorocytosine [cytosol]

155. Fe2+ diffusion extracellular to periplasm
   Fe2+ [extracellular space] <-> Fe2+ [periplasm]

156. iron (II) transport via ABC system, periplasmatic
   ATP [cytosol] + Fe2+ [periplasm] + H2O [cytosol] -> ADP [cytosol] + Fe2+ [cytosol] + H+ [cytosol] + phosphate [cytosol]

157. Fe3+ diffusion extracellular to periplasm
   Fe3+ [extracellular space] <-> Fe3+ [periplasm]

158. iron (III) transport via ABC system, periplasmatic, EC 3.6.3.30
   ATP [cytosol] + Fe3+ [periplasm] + H2O [cytosol] -> ADP [cytosol] + Fe3+ [cytosol] + H+ [cytosol] + phosphate [cytosol]

159. Ferrichrome diffusion extracellular to periplasm
   Ferrichrome [extracellular space] <-> Ferrichrome [periplasm]

160. Ferrichrome transport via ABC module, periplasmatic, EC 3.6.3.34
   ATP [cytosol] + Ferrichrome [periplasm] + H2O [cytosol] -> ADP [cytosol] + Ferrichrome [cytosol] + H+ [cytosol] + phosphate [cytosol]

161. Formate diffusion extracellular to periplasm
   Formate [extracellular space] <-> Formate [periplasm]

162. formate transport in via proton symport, periplasmatic
   Formate [periplasm] + H+ [periplasm] <-> Formate [cytosol] + H+ [cytosol]

163. D-Fructose diffusion extracellular to periplasm
   D-Fructose [extracellular space] <-> D-Fructose [periplasm]

164. D-fructose transport via PEP:Pyr PTS, periplasmatic
   D-Fructose [periplasm] + Phosphoenolpyruvate [cytosol] -> D-Fructose 1-phosphate [cytosol] + Pyruvate [cytosol]

165. L-Fucose 1-phosphate diffusion extracellular to periplasm
   L-Fucose 1-phosphate [extracellular space] <-> L-Fucose 1-phosphate [periplasm]

166. Fucose 1-phosphate transport via phosphate antiport, periplasmatic
   L-Fucose 1-phosphate [periplasm] + 2 phosphate [cytosol] <-> L-Fucose 1-phosphate [cytosol] + 2 phosphate [periplasm]

167. L-fucose diffusion extracellular to periplasm
   L-fucose [extracellular space] <-> L-fucose [periplasm]

168. L-fucose transport via proton symport (2 per proton), periplasmatic
   2 L-fucose [periplasm] + H+ [periplasm] <-> 2 L-fucose [cytosol] + H+ [cytosol]

169. Fumarate diffusion extracellular to periplasm
   Fumarate [extracellular space] <-> Fumarate [periplasm]

170. Fumarate transport via proton symport (2 H), periplasmatic
   Fumarate [periplasm] + 2 H+ [periplasm] -> Fumarate [cytosol] + 2 H+ [cytosol]

171. fumarate reversible transport via symport, periplasmatic
   Fumarate [periplasm] + H+ [periplasm] <-> Fumarate [cytosol] + H+ [cytosol]

172. D-Glucose 6-phosphate diffusion extracellular to periplasm
   D-Glucose 6-phosphate [extracellular space] <-> D-Glucose 6-phosphate [periplasm]

173. Glucose-6-phosphate transport via phosphate antiport, periplasmatic
   D-Glucose 6-phosphate [periplasm] + 2 phosphate [cytosol] -> D-Glucose 6-phosphate [cytosol] + 2 phosphate [periplasm]

174. D-Galactarate diffusion extracellular to periplasm
   D-Galactarate [extracellular space] <-> D-Galactarate [periplasm]

175. galactarate transport in via proton symport, periplasmatic
   D-Galactarate [periplasm] + H+ [periplasm] <-> D-Galactarate [cytosol] + H+ [cytosol]

176. galactitol diffusion extracellular to periplasm
   galactitol [extracellular space] <-> galactitol [periplasm]

177. Galactitol transport via PEP:Pyr PTS, periplasmatic
   galactitol [periplasm] + Phosphoenolpyruvate [cytosol] -> Galactitol 1-phosphate [cytosol] + Pyruvate [cytosol]

178. galacturonate transport in via proton symport, periplasmatic
   D-Galacturonate [cytosol] + H+ [cytosol] <-> D-Galacturonate [periplasm] + H+ [periplasm]

179. D-Galacturonate diffusion extracellular to periplasm
   D-Galacturonate [extracellular space] <-> D-Galacturonate [periplasm]

180. D-Galactose diffusion extracellular to periplasm
   D-Galactose [extracellular space] <-> D-Galactose [periplasm]

181. D-galactose transport via ABC system, periplasmatic, EC 3.6.3.17
   ATP [cytosol] + D-Galactose [periplasm] + H2O [cytosol] -> ADP [cytosol] + D-Galactose [cytosol] + H+ [cytosol] + phosphate [cytosol]

182. D-Galactose Transport via Proton Symport, periplasmatic
   D-Galactose [periplasm] + 2 H+ [periplasm] <-> D-Galactose [cytosol] + 2 H+ [cytosol]

183. D-Glucosamine diffusion extracellular to periplasm
   D-Glucosamine [extracellular space] <-> D-Glucosamine [periplasm]

184. D-glucosamine transport via PEP:Pyr PTS, periplasmatic
   D-Glucosamine [periplasm] + Phosphoenolpyruvate [cytosol] -> D-Glucosamine 6-phosphate [cytosol] + Pyruvate [cytosol]

185. glucosamine transport (proton symport), periplasmatic
   D-Glucosamine [periplasm] + H+ [periplasm] <-> D-Glucosamine [cytosol] + H+ [cytosol]

186. gamma-butyrobetaine transport, periplasmatic
   gamma-butyrobetaine [cytosol] -> gamma-butyrobetaine [periplasm]

187. glycolaldehyde diffusion extracellular to periplasm
   glycolaldehyde [extracellular space] <-> glycolaldehyde [periplasm]

188. Glycoaldehydye reversible transport, periplasmatic
   glycolaldehyde [periplasm] <-> glycolaldehyde [cytosol]

189. Glycocholate diffusion extracellular to periplasm
   glycocholate [extracellular space] <-> glycocholate [periplasm]

190. D-gluconate diffusion extracellular to periplasm
   D-gluconate [extracellular space] <-> D-gluconate [periplasm]

191. D-gluconate transport via proton symport, reversible, periplasmatic
   D-gluconate [periplasm] + H+ [periplasm] <-> D-gluconate [cytosol] + H+ [cytosol]

192. D-glucarate(2-) diffusion extracellular to periplasm
   D-glucarate(2-) [extracellular space] <-> D-glucarate(2-) [periplasm]

193. glucarate transport in via proton symport, periplasmatic
   D-glucarate(2-) [periplasm] + H+ [periplasm] <-> D-glucarate(2-) [cytosol] + H+ [cytosol]

194. D-glucuronate diffusion extracellular to periplasm
   D-glucuronate [extracellular space] <-> D-glucuronate [periplasm]

195. glucuronate transport in via proton symport, periplasmatic
   D-glucuronate [periplasm] + H+ [periplasm] <-> D-glucuronate [cytosol] + H+ [cytosol]

196. D-glucose diffusion extracellular to periplasm
   D-glucose [extracellular space] <-> D-glucose [periplasm]

197. D-glucose transport via ABC system, periplasmatic, EC 3.6.3.17
   ATP [cytosol] + D-glucose [periplasm] + H2O [cytosol] -> ADP [cytosol] + D-glucose [cytosol] + H+ [cytosol] + phosphate [cytosol]

198. D-glucose transport via PEP:Pyr PTS, periplasmatic
   D-glucose [periplasm] + Phosphoenolpyruvate [cytosol] -> D-Glucose 6-phosphate [cytosol] + Pyruvate [cytosol]

199. D-glucose transport in via proton symport, periplasmatic
   D-glucose [periplasm] + H+ [periplasm] -> D-glucose [cytosol] + H+ [cytosol]

200. L-glutamine diffusion extracellular to periplasm
   L-glutamine [extracellular space] <-> L-glutamine [periplasm]

201. L-glutamine transport via ABC system, periplasmatic, EC 3.6.3.21
   ATP [cytosol] + L-glutamine [periplasm] + H2O [cytosol] -> ADP [cytosol] + L-glutamine [cytosol] + H+ [cytosol] + phosphate [cytosol]

202. L-glutamate diffusion extracellular to periplasm
   L-glutamate [extracellular space] <-> L-glutamate [periplasm]

203. L-glutamate transport via ABC system, periplasmatic, EC 3.6.3.21
   ATP [cytosol] + L-glutamate [periplasm] + H2O [cytosol] -> ADP [cytosol] + L-glutamate [cytosol] + H+ [cytosol] + phosphate [cytosol]

204. L-glutamate transport via proton symport, reversible, periplasmatic
   L-glutamate [periplasm] + H+ [periplasm] <-> L-glutamate [cytosol] + H+ [cytosol]

205. Major Facilitator (Mfs) Tcdb:2.A.18.6.3, periplasmatic
   L-glutamate [periplasm] + Sodium [periplasm] -> L-glutamate [cytosol] + Sodium [cytosol]

206. Glycyl-L-asparagine diffusion extracellular to periplasm
   Glycyl-L-asparagine [extracellular space] <-> Glycyl-L-asparagine [periplasm]

207. Glycyl-L-asparagine transport via ABC system, periplasmatic
   ATP [cytosol] + Glycyl-L-asparagine [periplasm] + H2O [cytosol] -> ADP [cytosol] + Glycyl-L-asparagine [cytosol] + H+ [cytosol] + phosphate [cytosol]

208. Glycyl-L-aspartate diffusion extracellular to periplasm
   Glycyl-L-aspartate [extracellular space] <-> Glycyl-L-aspartate [periplasm]

209. Glycyl-L-aspartate transport via ABC system, periplasmatic
   ATP [cytosol] + Glycyl-L-aspartate [periplasm] + H2O [cytosol] -> ADP [cytosol] + Glycyl-L-aspartate [cytosol] + H+ [cytosol] + phosphate [cytosol]

210. glycine betaine diffusion extracellular to periplasm
   glycine betaine [extracellular space] <-> glycine betaine [periplasm]

211. Glycine betaine transport via ABC system, periplasmatic
   ATP [cytosol] + glycine betaine [periplasm] + H2O [cytosol] -> ADP [cytosol] + glycine betaine [cytosol] + H+ [cytosol] + phosphate [cytosol]

212. Glycerol 3-phosphate diffusion extracellular to periplasm
   Glycerol 3-phosphate [extracellular space] <-> Glycerol 3-phosphate [periplasm]

213. sn-Glycerol 3-phosphate transport via ABC system, periplasmatic, EC 3.6.3.20
   ATP [cytosol] + Glycerol 3-phosphate [periplasm] + H2O [cytosol] -> ADP [cytosol] + Glycerol 3-phosphate [cytosol] + H+ [cytosol] + phosphate [cytosol]

214. glycerol-3-phosphate transport in via proton symport irreversible, periplasmatic
   Glycerol 3-phosphate [periplasm] + H+ [periplasm] -> Glycerol 3-phosphate [cytosol] + H+ [cytosol]

Subsystem: Transport, periplasmatic